One subsystem of AGORA2 Escherichia coli 99 0672, a genome-scale metabolic model of Escherichia coli 99 0672, version 2.01: 3 reactions and 7 genes.

- L-cysteate(1-) + proton -> Carbon dioxide + Taurine in the cytosol. 3-Sulfoalanine Carboxy-Lyase (EC 4.1.1.15, 4.1.1.29), encoded by WP_001295380.1 or WP_000978640.1. Rhea 25224; KEGG R01682; MetaNetX MNXR101032.
- L-arginine + Taurine <-> Ornithine + Taurocyamine in the cytosol. L-arginine:taurine amidinotransferase, encoded by BD83_RS02655 or BD83_RS00360 or BD83_RS10195 or BD83_RS20840.
- Water + Hypotaurine + Nicotinamide adenine dinucleotide <-> proton + Nicotinamide adenine dinucleotide - reduced + Taurine in the cytosol. Hypotaurine:NAD+ Oxidoreductase, encoded by WP_000160811.1. MetaNetX MNXR105333.

Genes: WP_001295380.1, WP_000978640.1, BD83_RS02655, BD83_RS00360, BD83_RS10195, BD83_RS20840, WP_000160811.1

Subsystem: Taurine and hypotaurine metabolism